A KEGG organism pathway
Organism: Blattabacterium sp. (Blatta orientalis) (Prokaryotes > Bacteria > Bacteroidota > Blattabacterium)
The steps and any description are KEGG's general ones. This genome's genes are matched to them by orthology.

[Reactions]
- (R)-Mevalonate => (R)-5-Phosphomevalonate. ATP + (R)-Mevalonate <=> ADP + (R)-5-Phosphomevalonate (R02245, EC 2.7.1.36). Catalysed by mevalonate kinase: BLBBOR_087.
- Isopentenyl diphosphate <=> Dimethylallyl diphosphate (R01123, EC 5.3.3.2). Catalysed by isopentenyl-diphosphate Delta-isomerase: BLBBOR_193.
- (R)-5-Diphosphomevalonate => Isopentenyl diphosphate. ATP + (R)-5-Diphosphomevalonate <=> ADP + Orthophosphate + Isopentenyl diphosphate + CO2 (R01121, EC 4.1.1.33). Catalysed by diphosphomevalonate decarboxylase: BLBBOR_356.
- trans,trans-Farnesyl diphosphate => di-trans,poly-cis-Undecaprenyl diphosphate. trans,trans-Farnesyl diphosphate + 8 Isopentenyl diphosphate <=> di-trans,poly-cis-Undecaprenyl diphosphate + 8 Diphosphate (R06447, EC 2.5.1.31). Catalysed by undecaprenyl diphosphate synthase: BLBBOR_089.
- trans,trans-Farnesyl diphosphate => all-trans-Octaprenyl diphosphate. trans,trans-Farnesyl diphosphate + 5 Isopentenyl diphosphate <=> all-trans-Octaprenyl diphosphate + 5 Diphosphate (R09248, EC 2.5.1.90). Catalysed by octaprenyl-diphosphate synthase: BLBBOR_302.

Name of this pathway: Terpenoid backbone biosynthesis - Blattabacterium sp. (Blatta orientalis)
KEGG pathway bbq00900
Class: Metabolism > Metabolism of terpenoids and polyketides
